penicillin breakdown in an organism or community that the file does not name
Subsystem of BiGG (Jingyi-Cai/OptME), a genome-scale metabolic model of an organism or community that the file does not name. It holds 3 reactions.
The model file names no subsystems; reactions are grouped by the subsystem or pathway that their identifiers have in BiGG, VMH, KEGG or MetaCyc, so a group may be only a fragment of its pathway.

1. Penicillin transport via outer membrane porin
   Penicillin G [extracellular space] <-> Penicillin G [compartment p]

2. Penicillin Amidase, EC 3.5.1.11
   H2O + Penicillin G <-> 6 Aminopenicillanic acid + Phenylacetic acid  (compartment p)

3. 6 aminopenicillanic acid transport via outer membrane porin
   6 Aminopenicillanic acid [extracellular space] <-> 6 Aminopenicillanic acid [compartment p]